A KEGG organism pathway
Organism: Acidovorax sp. DW039 (Prokaryotes > Bacteria > Betaproteobacteria > Acidovorax)
The steps and any description are KEGG's general ones. This genome's genes are matched to them by orthology.

Reaction sequence 1
1. ADP => dADP. dADP + Thioredoxin disulfide + H2O <=> Thioredoxin + ADP (R02017, EC 1.17.4.1). Catalysed by ribonucleoside-diphosphate reductase alpha chain: ACDW_05580, ACDW_11290; ribonucleoside-diphosphate reductase beta chain: ACDW_11280.
2. dADP <=> dATP. ATP + dADP <=> ADP + dATP (R01137, EC 2.7.4.6). Catalysed by nucleoside-diphosphate kinase: ndk (ACDW_31100).
3. New starting compound: GDP => dGDP. dGDP + Thioredoxin disulfide + H2O <=> GDP + Thioredoxin (R02019, EC 1.17.4.1). Catalysed by ribonucleoside-diphosphate reductase alpha chain: ACDW_05580, ACDW_11290; ribonucleoside-diphosphate reductase beta chain: ACDW_11280.
4. dGDP <=> dGTP. ATP + dGDP <=> ADP + dGTP (R01857, EC 2.7.4.6). Catalysed by nucleoside-diphosphate kinase: ndk.
5. New starting compound: CDP => dCDP. dCDP + Thioredoxin disulfide + H2O <=> Thioredoxin + CDP (R02024, EC 1.17.4.1). Catalysed by ribonucleoside-diphosphate reductase alpha chain: ACDW_05580, ACDW_11290; ribonucleoside-diphosphate reductase beta chain: ACDW_11280.
6. dCDP <=> dCTP. ATP + dCDP <=> ADP + dCTP (R02326, EC 2.7.4.6). Catalysed by nucleoside-diphosphate kinase: ndk.
7. New starting compound: UDP <=> dUDP. dUDP + Thioredoxin disulfide + H2O <=> Thioredoxin + UDP (R02018, EC 1.17.4.1). Catalysed by ribonucleoside-diphosphate reductase alpha chain: ACDW_05580, ACDW_11290; ribonucleoside-diphosphate reductase beta chain: ACDW_11280.
8. dUDP <=> dUTP. ATP + dUDP <=> ADP + dUTP (R02331, EC 2.7.4.6). Catalysed by nucleoside-diphosphate kinase: ndk.

Reaction sequence 2
1. UDP <=> dUDP. Reaction R02018 (ACDW_05580, ACDW_11290, ACDW_11280), as in step 7 of reaction sequence 1.
2. dUDP <=> dUTP. Reaction R02331 (ndk), as in step 8 of reaction sequence 1.
3. dUTP => dUMP. dUTP + H2O <=> dUMP + Diphosphate (R02100, EC 3.6.1.23). Catalysed by dUTP diphosphatase: dut (ACDW_31950).
4. dUMP => dTMP. dUMP + 5,10-Methylenetetrahydrofolate <=> Dihydrofolate + dTMP (R02101, EC 2.1.1.45). Catalysed by thymidylate synthase: ACDW_30780.
5. dTMP => dTDP. ATP + dTMP <=> ADP + dTDP (R02094, EC 2.7.4.9). Catalysed by dTMP kinase: ACDW_24740.
6. dTDP <=> dTTP. ATP + dTDP <=> ADP + dTTP (R02093, EC 2.7.4.6). Catalysed by nucleoside-diphosphate kinase: ndk.

Reaction sequence 3
1. IMP => Xanthosine 5'-phosphate. IMP + NAD+ + H2O <=> Xanthosine 5'-phosphate + NADH + H+ (R01130, EC 1.1.1.205). Catalysed by IMP dehydrogenase: guaB (ACDW_28850).
2. Xanthosine 5'-phosphate => GMP. ATP + Xanthosine 5'-phosphate + Ammonia <=> AMP + Diphosphate + GMP (R01230, EC 6.3.5.2). Catalysed by GMP synthase (glutamine-hydrolysing): ACDW_04590, guaA (ACDW_28820). Alternatively: ATP + Xanthosine 5'-phosphate + L-Glutamine + H2O <=> AMP + Diphosphate + GMP + L-Glutamate (R01231, EC 6.3.5.2). Catalysed by GMP synthase (glutamine-hydrolysing): ACDW_04590, guaA.
3. GMP <=> GDP. ATP + GMP <=> ADP + GDP (R00332, EC 2.7.4.8). Catalysed by guanylate kinase: gmk (ACDW_13280).
4. GDP <=> GTP. ATP + GDP <=> ADP + GTP (R00330, EC 2.7.4.6). Catalysed by nucleoside-diphosphate kinase: ndk.

Reaction sequence 4
1. UMP <=> UDP. ATP + UMP <=> ADP + UDP (R00158, EC 2.7.4.22). Catalysed by uridylate kinase: ACDW_30420.
2. UDP <=> UTP. ATP + UDP <=> ADP + UTP (R00156, EC 2.7.4.6). Catalysed by nucleoside-diphosphate kinase: ndk.
3. UTP => CTP. ATP + UTP + Ammonia <=> ADP + Orthophosphate + CTP (R00571, EC 6.3.4.2). Catalysed by CTP synthase: ACDW_31970. Alternatively: ATP + UTP + L-Glutamine + H2O <=> ADP + Orthophosphate + CTP + L-Glutamate (R00573, EC 6.3.4.2). Catalysed by CTP synthase: ACDW_31970.
4. CTP <=> CDP. ATP + CDP <=> ADP + CTP (R00570, EC 2.7.4.6). Catalysed by nucleoside-diphosphate kinase: ndk.

Reaction sequence 5 (genes listed for only part of it)
1. AMP => IMP. Reaction R00181. No gene is listed for this step.
2. IMP => Inosine. IMP + H2O <=> Inosine + Orthophosphate (R01126, EC 3.1.3.5). Catalysed by 5'-nucleotidase: ACDW_10460, ACDW_30550; 5'/3'-nucleotidase: surE (ACDW_31160); 5'-nucleotidase / UDP-sugar diphosphatase: ACDW_08800.
3. From the substrate of step 1: AMP => Adenosine. AMP + H2O <=> Adenosine + Orthophosphate (R00183, EC 3.1.3.5). Catalysed by 5'-nucleotidase: ACDW_10460, ACDW_30550; 5'/3'-nucleotidase: surE; 5'-nucleotidase / UDP-sugar diphosphatase: ACDW_08800.
4. Adenosine => Inosine. Adenosine + H2O <=> Inosine + Ammonia (R01560, EC 3.5.4.4). Catalysed by purine-nucleoside/S-methyl-5'-thioadenosine phosphorylase / adenosine deaminase: ACDW_25330.
5. Inosine <=> Hypoxanthine. Inosine + Orthophosphate <=> Hypoxanthine + alpha-D-Ribose 1-phosphate (R01863, EC 2.4.2.1). Catalysed by purine-nucleoside/S-methyl-5'-thioadenosine phosphorylase / adenosine deaminase: ACDW_25330; purine/pyrimidine-nucleoside phosphorylase: ACDW_27940.
6. Hypoxanthine => Xanthine. Hypoxanthine + NAD+ + H2O <=> Xanthine + NADH + H+ (R01768, EC 1.17.1.4). Catalysed by xanthine dehydrogenase small subunit: xdhA (ACDW_15980); xanthine dehydrogenase large subunit: xdhB (ACDW_15970).
7. Xanthine => Urate. Xanthine + NAD+ + H2O <=> Urate + NADH + H+ (R02103, EC 1.17.1.4). Catalysed by xanthine dehydrogenase small subunit: xdhA; xanthine dehydrogenase large subunit: xdhB.

Reaction sequence 6
1. IMP => N6-(1,2-Dicarboxyethyl)-AMP. GTP + IMP + L-Aspartate <=> GDP + Orthophosphate + N6-(1,2-Dicarboxyethyl)-AMP (R01135, EC 6.3.4.4). Catalysed by adenylosuccinate synthase: ACDW_30960.
2. N6-(1,2-Dicarboxyethyl)-AMP => AMP. N6-(1,2-Dicarboxyethyl)-AMP <=> Fumarate + AMP (R01083, EC 4.3.2.2). Catalysed by adenylosuccinate lyase: purB (ACDW_42220).
3. AMP <=> ADP. ATP + AMP <=> 2 ADP (R00127, EC 2.7.4.3). Catalysed by adenylate kinase: adk (ACDW_22160).
4. ADP <=> ATP. ATP + NDP <=> ADP + Nucleoside triphosphate (R00331, EC 2.7.4.6). Catalysed by nucleoside-diphosphate kinase: ndk.

Reaction sequence 7
1. GMP => Guanosine. GMP + H2O <=> Guanosine + Orthophosphate (R01227, EC 3.1.3.5). Catalysed by 5'-nucleotidase: ACDW_10460, ACDW_30550; 5'/3'-nucleotidase: surE; 5'-nucleotidase / UDP-sugar diphosphatase: ACDW_08800.
2. Guanosine <=> Guanine. Guanosine + Orthophosphate <=> Guanine + alpha-D-Ribose 1-phosphate (R02147, EC 2.4.2.1). Catalysed by purine-nucleoside/S-methyl-5'-thioadenosine phosphorylase / adenosine deaminase: ACDW_25330; purine/pyrimidine-nucleoside phosphorylase: ACDW_27940.
3. Guanine => Xanthine. Guanine + H2O <=> Xanthine + Ammonia (R01676, EC 3.5.4.3). Catalysed by guanine deaminase: guaD (ACDW_16070).
4. Xanthine => Urate. Reaction R02103 (xdhA, xdhB), as in step 7 of reaction sequence 5.

Further reactions
- AMP => Adenine. AMP + H2O <=> Adenine + D-Ribose 5-phosphate (R00182, EC 3.2.2.4). Catalysed by AMP nucleosidase: ACDW_06310.
- Adenine <=> AMP. AMP + Diphosphate <=> Adenine + 5-Phospho-alpha-D-ribose 1-diphosphate (R00190, EC 2.4.2.7). Catalysed by adenine phosphoribosyltransferase: ACDW_40920.
- Adenine => Hypoxanthine. Adenine + H2O <=> Hypoxanthine + Ammonia (R01244, EC 3.5.4.2). Catalysed by adenine deaminase: ACDW_16040.
- GMP => IMP. IMP + Ammonia + NADP+ <=> GMP + NADPH + H+ (R01134, EC 1.7.1.7). Catalysed by GMP reductase: ACDW_14560.
- dGTP => Deoxyguanosine. dGTP + H2O <=> Deoxyguanosine + Triphosphate (R01856, EC 3.1.5.1). Catalysed by dGTPase: ACDW_09430.
- dGMP => Deoxyguanosine. dGMP + H2O <=> Deoxyguanosine + Orthophosphate (R01968, EC 3.1.3.5). Catalysed by 5'-nucleotidase: ACDW_10460, ACDW_30550; 5'/3'-nucleotidase: surE; 5'-nucleotidase / UDP-sugar diphosphatase: ACDW_08800.
- dGMP <=> dGDP. ATP + dGMP <=> ADP + dGDP (R02090, EC 2.7.4.8). Catalysed by guanylate kinase: gmk.
- Cytosine => Uracil. Cytosine + H2O <=> Uracil + Ammonia (R00974, EC 3.5.4.1). Catalysed by cytosine/creatinine deaminase: ACDW_24520.
- Uracil => UMP. UMP + Diphosphate <=> Uracil + 5-Phospho-alpha-D-ribose 1-diphosphate (R00966, EC 2.4.2.9). Catalysed by uracil phosphoribosyltransferase: upp (ACDW_24440); pyrimidine operon attenuation protein / uracil phosphoribosyltransferase: pyrR (ACDW_34290).
- UMP => Uridine. UMP + H2O <=> Uridine + Orthophosphate (R00963, EC 3.1.3.5). Catalysed by 5'-nucleotidase: ACDW_10460, ACDW_30550; 5'/3'-nucleotidase: surE; 5'-nucleotidase / UDP-sugar diphosphatase: ACDW_08800.
- Uridine <=> Uracil. Uridine + Orthophosphate <=> Uracil + alpha-D-Ribose 1-phosphate (R01876, EC 2.4.2.2). Catalysed by purine/pyrimidine-nucleoside phosphorylase: ACDW_27940.
- CMP => Cytidine. CMP + H2O <=> Cytidine + Orthophosphate (R00511, EC 3.1.3.5). Catalysed by 5'-nucleotidase: ACDW_10460, ACDW_30550; 5'/3'-nucleotidase: surE; 5'-nucleotidase / UDP-sugar diphosphatase: ACDW_08800.
- Cytidine <=> Cytosine. Cytidine + Orthophosphate <=> Cytosine + alpha-D-Ribose 1-phosphate (R02296, EC 2.4.2.2). Catalysed by purine/pyrimidine-nucleoside phosphorylase: ACDW_27940.
- dUMP => dUDP. ATP + dUMP <=> ADP + dUDP (R02098, EC 2.7.4.9). Catalysed by dTMP kinase: ACDW_24740.
- dUMP => Deoxyuridine. dUMP + H2O <=> Deoxyuridine + Orthophosphate (R02102, EC 3.1.3.5). Catalysed by 5'-nucleotidase: ACDW_10460, ACDW_30550; 5'/3'-nucleotidase: surE; 5'-nucleotidase / UDP-sugar diphosphatase: ACDW_08800.
- dCMP => Deoxycytidine. dCMP + H2O <=> Deoxycytidine + Orthophosphate (R01664, EC 3.1.3.5). Catalysed by 5'-nucleotidase: ACDW_10460, ACDW_30550; 5'/3'-nucleotidase: surE; 5'-nucleotidase / UDP-sugar diphosphatase: ACDW_08800.
- dCTP => dUTP. dCTP + H2O <=> dUTP + Ammonia (R02325, EC 3.5.4.13). Catalysed by dCTP deaminase: ACDW_16080.
- dTMP => Thymidine. dTMP + H2O <=> Thymidine + Orthophosphate (R01569, EC 3.1.3.5). Catalysed by 5'-nucleotidase: ACDW_10460, ACDW_30550; 5'/3'-nucleotidase: surE; 5'-nucleotidase / UDP-sugar diphosphatase: ACDW_08800.
- Thymidine <=> Thymine. Thymidine + Orthophosphate <=> Thymine + 2-Deoxy-D-ribose 1-phosphate (R01570, EC 2.4.2.2). Catalysed by purine/pyrimidine-nucleoside phosphorylase: ACDW_27940.
- dTTP => dTMP. dTTP + H2O <=> dTMP + Diphosphate (R11323, EC 3.6.1.-). Catalysed by nucleoside triphosphate pyrophosphatase: maf (ACDW_21950).
- Adenosine <=> AMP. ATP + Adenosine <=> ADP + AMP (R00185, EC 2.7.1.20). Catalysed by adenosine kinase: ACDW_11260.
- Adenosine <=> Adenine. Adenosine + Orthophosphate <=> Adenine + alpha-D-Ribose 1-phosphate (R01561, EC 2.4.2.1). Catalysed by purine-nucleoside/S-methyl-5'-thioadenosine phosphorylase / adenosine deaminase: ACDW_25330; purine/pyrimidine-nucleoside phosphorylase: ACDW_27940.
- Xanthosine 5'-phosphate => Xanthosine. Xanthosine 5'-phosphate + H2O <=> Xanthosine + Orthophosphate (R02719, EC 3.1.3.5). Catalysed by 5'-nucleotidase: ACDW_10460, ACDW_30550; 5'/3'-nucleotidase: surE; 5'-nucleotidase / UDP-sugar diphosphatase: ACDW_08800.
- Xanthosine <=> Xanthine. Xanthosine + Orthophosphate <=> Xanthine + alpha-D-Ribose 1-phosphate (R02297, EC 2.4.2.1). Catalysed by purine/pyrimidine-nucleoside phosphorylase: ACDW_27940.
- ATP => dATP. ATP + Formate <=> dATP + CO2 + H2O (R11634, EC 1.1.98.6). Catalysed by ribonucleoside-triphosphate reductase (formate): ACDW_02350.
- GTP => dGTP. GTP + Formate <=> dGTP + CO2 + H2O (R11633, EC 1.1.98.6). Catalysed by ribonucleoside-triphosphate reductase (formate): ACDW_02350.
- UTP => UMP. UTP + H2O <=> UMP + Diphosphate (R00662, EC 3.6.1.-). Catalysed by nucleoside triphosphate pyrophosphatase: maf; UTP pyrophosphatase: ACDW_27200.
- UTP => dUTP. UTP + Formate <=> dUTP + CO2 + H2O (R11635, EC 1.1.98.6). Catalysed by ribonucleoside-triphosphate reductase (formate): ACDW_02350.
- CTP => CMP. CTP + H2O <=> CMP + Diphosphate (R00515, EC 3.6.1.-). Catalysed by nucleoside triphosphate pyrophosphatase: maf.
- CTP => dCTP. CTP + Formate <=> dCTP + CO2 + H2O (R11636, EC 1.1.98.6). Catalysed by ribonucleoside-triphosphate reductase (formate): ACDW_02350.
- XTP => Xanthosine 5'-phosphate. XTP + H2O <=> Xanthosine 5'-phosphate + Diphosphate (R02720, EC 3.6.1.66). Catalysed by XTP/dITP diphosphohydrolase: rdgB (ACDW_13330).
- dIDP <=> dITP. ATP + dIDP <=> ADP + dITP (R03530, EC 2.7.4.6). Catalysed by nucleoside-diphosphate kinase: ndk.
- dITP => 2'-Deoxyinosine 5'-phosphate. dITP + H2O <=> 2'-Deoxyinosine 5'-phosphate + Diphosphate (R03531, EC 3.6.1.66). Catalysed by XTP/dITP diphosphohydrolase: rdgB.
- 2'-Deoxyinosine 5'-phosphate => Deoxyinosine. 2'-Deoxyinosine 5'-phosphate + H2O <=> Deoxyinosine + Orthophosphate (R12958, EC 3.1.3.5). Catalysed by 5'-nucleotidase: ACDW_10460, ACDW_30550; 5'/3'-nucleotidase: surE; 5'-nucleotidase / UDP-sugar diphosphatase: ACDW_08800.
- IDP <=> ITP. ATP + IDP <=> ADP + ITP (R00722, EC 2.7.4.6). Catalysed by nucleoside-diphosphate kinase: ndk.
- dAMP <=> dADP. ATP + dAMP <=> ADP + dADP (R01547, EC 2.7.4.3). Catalysed by adenylate kinase: adk.
- dAMP => Deoxyadenosine. dAMP + H2O <=> Deoxyadenosine + Orthophosphate (R02088, EC 3.1.3.5). Catalysed by 5'-nucleotidase: ACDW_10460, ACDW_30550; 5'/3'-nucleotidase: surE; 5'-nucleotidase / UDP-sugar diphosphatase: ACDW_08800.

The pathway described above: Nucleotide metabolism - Acidovorax sp. DW039
KEGG pathway aciq01232
Class: Pathway map

Modules complete in this genome
- Adenine ribonucleotide biosynthesis, IMP => ADP,ATP (M00049)
- Guanine ribonucleotide biosynthesis, IMP => GDP,GTP (M00050)
- Pyrimidine ribonucleotide biosynthesis, UMP => UDP/UTP,CDP/CTP (M00052)
- Deoxyribonucleotide biosynthesis, ADP/GDP/CDP/UDP => dATP/dGTP/dCTP/dUTP (M00053)
- Pyrimidine deoxyribonucleotide biosynthesis, UDP => dTTP (M00938)
- Guanine ribonucleotide degradation, GMP => Urate (M00959)
- Adenine ribonucleotide degradation, AMP => Urate (M00958)
